One subsystem of GCF_964062635.1_Pediococcus_ethanolidurans_CIRM-BIA2669_protein_gapfilled_noO2_appliedMedium (Shinzen31/models_gapfilled), a genome-scale metabolic model of an organism or community that the file does not name: 4 reactions and 5 genes.
The model file names no subsystems; reactions are grouped by the subsystem or pathway that their identifiers have in BiGG, VMH, KEGG or MetaCyc, so a group may be only a fragment of its pathway.

1. D-Fructose 1-phosphate D-glyceraldehyde-3-phosphate-lyase, EC 4.1.2.13
   D-fructose-1-phosphate <=> Glycerone-phosphate + D-Glyceraldehyde  (cytosol)
   Genes: WP_057807955.1

2. Protein-N(pai)-phosphohistidine:sugar N(pai)-phosphotransferase, EC 2.7.1.69
   L-Sorbose + Protein N-pros-phosphohistidine <=> L-Sorbose 1P + Protein histidine  (cytosol)
   Genes: WP_216753535.1

3. D-Mannose 6-phosphate 1,6-phosphomutase, EC 5.4.2.8
   D-mannose-6-phosphate <=> D-Mannose1-phosphate  (cytosol)
   Genes: WP_263749485.1

4. ATP:D-fructose-1-phosphate 6-phosphotransferase, EC 2.7.1.56
   ATP + D-fructose-1-phosphate => ADP + H+ + D-fructose-1,6-bisphosphate  (cytosol)
   Genes: WP_216762587.1 and WP_367369389.1

Genes: WP_057807955.1, WP_216753535.1, WP_263749485.1, WP_216762587.1, WP_367369389.1

Subsystem: Fructose and mannose metabolism